374_genome (pavan-kumar-s/community_modelling): coenzyme M biosynthesis II
Organism: an organism or community that the file does not name
7 reactions and 2 genes.

1. L-Aspartate:2-oxoglutarate aminotransferase (rxn00260_c0), EC 2.6.1.1
   2-Oxoglutarate + L-Aspartate <=> L-Glutamate + Oxaloacetate  (cytosol)
   Genes: NODE_1_327083_328207

2. L-Phenylalanine:2-oxoglutarate aminotransferase (rxn00493_c0), EC 2.6.1.57
   2-Oxoglutarate + L-Phenylalanine <=> L-Glutamate + Phenylpyruvate  (cytosol)
   Genes: NODE_1_327083_328207 or NODE_2_317355_316198

3. L-Tyrosine:2-oxoglutarate aminotransferase (rxn00527_c0), EC 2.6.1.57
   2-Oxoglutarate + L-Tyrosine <=> L-Glutamate + p-hydroxyphenylpyruvate  (cytosol)
   Genes: NODE_1_327083_328207 or NODE_2_317355_316198

4. L-Cysteine:2-oxoglutarate aminotransferase (rxn00647_c0), EC 2.6.1.1
   2-Oxoglutarate + L-Cysteine <=> L-Glutamate + Mercaptopyruvate  (cytosol)
   Genes: NODE_1_327083_328207

5. L-Cysteate:2-oxoglutarate aminotransferase (rxn01757_c0), EC 2.6.1.1
   2-Oxoglutarate + L-Cysteate <=> L-Glutamate + 3-Sulfopyruvate  (cytosol)
   Genes: NODE_1_327083_328207

6. 3-Sulfino-L-alanine:2-oxoglutarate aminotransferase (rxn01906_c0), EC 2.6.1.1
   2-Oxoglutarate + 3-Sulfinoalanine <=> L-Glutamate + 3-Sulfinopyruvate  (cytosol)
   Genes: NODE_1_327083_328207

7. L-erythro-4-Hydroxyglutamate:2-oxoglutarate aminotransferase (rxn15507_c0), EC 2.6.1.1
   2-Oxoglutarate + (2S,4R)-2-amino-4-hydroxypentanedioate <=> L-Glutamate + (2R)-2-hydroxy-4-oxopentanedioate  (cytosol)
   Genes: NODE_1_327083_328207

Genes: NODE_1_327083_328207, NODE_2_317355_316198